One subsystem of GintestinalisAssemblageBGS (maureencarey/paradigm), a genome-scale metabolic model of an organism or community that the file does not name: 5 reactions and 3 genes.
The model file names no subsystems; reactions are grouped by the subsystem or pathway that their identifiers have in BiGG, VMH, KEGG or MetaCyc, so a group may be only a fragment of its pathway.

1. Isoleucine transaminase, EC 2.6.1.42
   2-Oxoglutarate + L-Isoleucine -> (S)-3-Methyl-2-oxopentanoate + L-Glutamate  (cytosol)
   Genes: GL50581_4524-t26_1-p1

2. L-threonine deaminase, EC 4.3.1.19
   L-Threonine -> 2-Oxobutanoate + Ammonium  (cytosol)
   Genes: GL50581_1511-t26_1-p1 or GL50581_4130-t26_1-p1

3. 2-Oxo-4-methyl-3-carboxypentanoate decarboxylation, EC 1.1.1.85
   3-Carboxy-4-methyl-2-oxopentanoate + H+ -> 4-Methyl-2-oxopentanoate + CO2  (cytosol)
   Genes: GL50581_4524-t26_1-p1 (can also be spontaneous)

4. Valine transaminase, EC 2.6.1.6, 2.6.1.42
   2-Oxoglutarate + L-Valine -> 3-Methyl-2-oxobutanoate + L-Glutamate  (cytosol)
   Genes: GL50581_4524-t26_1-p1

5. Leucine transaminase, EC 2.6.1.6, 2.6.1.42, 2.6.1.67
   2-Oxoglutarate + L-Leucine -> 4-Methyl-2-oxopentanoate + L-Glutamate  (cytosol)
   Genes: GL50581_4524-t26_1-p1

Subsystem: Valine, leucine, and isoleucine metabolism